Pyridoxine metabolism in Mycobacterium tuberculosis H37Rv
Subsystem of sMtb2.0 (guisantagui/thesisRepo), a genome-scale metabolic model of Mycobacterium tuberculosis H37Rv. It holds 4 reactions and 6 genes.

1. SNOP, EC 4.3.3.6
   D-Glyceraldehyde 3-phosphate + L-Glutamine + D-Ribulose 5-phosphate => L-Glutamate + 3 H2O + Orthophosphate + Pyridoxal phosphate  (cytoplasm)
   Genes: snoP [Rv2604c]

2. PDXH1, EC 1.4.3.5
   Oxygen + Pyridoxine phosphate <=> Hydrogen peroxide + Pyridoxal phosphate  (cytoplasm)
   Genes: pdxH [Rv2607]

3. PDXH2, EC 1.4.3.5
   H2O + Oxygen + Pyridoxamine phosphate <=> Hydrogen peroxide + NH3 + Pyridoxal phosphate  (cytoplasm)
   Genes: Rv0121c or Rv1155 or Rv2074 or pdxH [Rv2607]

4. PYRI5P, EC 2.7.1.35
   ATP + Pyridoxine <=> ADP + Pyridoxine phosphate  (cytoplasm)
   Genes: snzP [Rv2606c]